Cysteine Metabolism in Saccharomyces cerevisiae S288C
Subsystem of iMM904 (mtefagh/sparseQFCA.jl), a genome-scale metabolic model of Saccharomyces cerevisiae S288C. It holds 4 reactions and 28 genes.
The model file names no subsystems; reactions are grouped by the subsystem or pathway that their identifiers have in BiGG, VMH, KEGG or MetaCyc, so a group may be only a fragment of its pathway.

- ADP C10H12N5O10P2 + H+ + Sulfate <-> Adenosine 5'-phosphosulfate + Phosphate in the cytosol. Sulfate adenylyltransferase  ADP (EC 2.7.7.5), encoded by APA1 [YCL050C].
- 7.23472e-17 1 2 Diacylglycerol yeast specific C3540H6644O500 [cytosol] + 6.14691 3-(4-Hydroxyphenyl)pyruvate [cytosol] + 3-Methyl-2-oxobutanoate [cytosol] + 2455.67 2-Oxoglutarate [mitochondrion] + Adenosine 5'-phosphosulfate [cytosol] + 46.6675 ATP C10H12N5O13P3 [cytosol] + 5.05751 ATP C10H12N5O13P3 [nucleus] + 1.44694e-16 Decanoyl-CoA (n-C10:0CoA) [cytosol] + 4.34083e-16 Dodecanoyl-CoA (n-C12:0CoA) [cytosol] + 7.14691 L-Glutamate [cytosol] + 2.14157e-13 GTP C10H12N5O14P3 [cytosol] + 406.475 H2O [cytosol] + 40.025 H2O [extracellular space] + 8.50175 H+ [mitochondrion] + 18.2903 H+ [vacuole] + 15.4119 Hexadecenoyl-CoA (n-C16:1CoA) [cytosol] + 0.235296 Hexacosanoyl CoA n C260CoA C47H82N7O17P3S [cytosol] + 2.0568 NAD+ [cytosol] + 3.70863e-16 NADPH [cytosol] + 8.50175 NADPH [mitochondrion] + 6.51125e-16 Octadecynoyl CoA n C182CoA C39H62N7O17P3S [cytosol] + 6.353 Octadecenoyl-CoA (n-C18:1CoA) [cytosol] + 0.470593 Palmitoyl-CoA (n-C16:0CoA) [cytosol] + 3.46747e-12 5-Phospho-alpha-D-ribose 1-diphosphate [cytosol] + 0.705889 Stearoyl-CoA (n-C18:0CoA) [cytosol] + 0.352945 Tetradecanoyl-CoA (n-C14:0CoA) [cytosol] + 1.06712e-15 L-Threonine [cytosol] + 8.50175 Oxidized thioredoxin [mitochondrion] + Reduced thioredoxin [cytosol] + 6.83606 L-Tryptophan [cytosol] + 12.1434 L-Tyrosine [cytosol] + 5.05751 UMP C9H11N2O9P [nucleus] + 2.5403e-17 Uracil [cytosol] + 44.0598 Uridine [cytosol] + 2.96985e-15 Uridine [extracellular space] + 0.625119 UTP C9H11N2O15P3 [cytosol] + 2455.67 L-Valine [mitochondrion] + 12.5162 Xanthine [cytosol] + 1.94621e-18 Xanthosine [extracellular space] + 1.53585e-13 D-Xylose [extracellular space] + 18.6039 Xylitol C5H12O5 [extracellular space] + 3.81695 Zymosterol ester yeast specific C1694H2993O101 [cytosol] + 0.40025 Zymosterol ester yeast specific C1694H2993O101 [extracellular space] -> 1.06712e-15 2-Oxobutanoate [cytosol] + 2455.67 3-Methyl-2-oxobutanoate [mitochondrion] + 46.6675 ADP C10H12N5O10P2 [cytosol] + 5.05751 ADP C10H12N5O10P2 [nucleus] + 7.14691 2-Oxoglutarate [cytosol] + 23.5296 CoA [cytosol] + 2.14157e-13 GDP C10H12N5O11P2 [cytosol] + 2455.67 L-Glutamate [mitochondrion] + 468.654 H+ [cytosol] + 46.8611 H+ [extracellular space] + 8.1045 Hexadecanoate (n-C16:0) [cytosol] + 0.800501 Hexadecanoate (n-C16:0) [extracellular space] + 265.422 Hexadecenoate (n-C16:1) [cytosol] + 26.2164 Hexadecenoate (n-C16:1) [extracellular space] + 4.05225 Hexacosanoate n C260 C26H51O2 [cytosol] + 0.40025 Hexacosanoate n C260 C26H51O2 [extracellular space] + 2.0568 NADH [cytosol] + 3.70863e-16 NADP+ [cytosol] + 8.50175 NADP+ [mitochondrion] + 1.06712e-15 Ammonium [cytosol] + 12.1567 Octadecanoate (n-C18:0) [cytosol] + 1.20075 Octadecanoate (n-C18:0) [extracellular space] + 109.411 Octadecenoate (n-C18:1) [cytosol] + 10.8068 Octadecenoate (n-C18:1) [extracellular space] + Adenosine 3',5'-bisphosphate [cytosol] + 1.25024 Phosphate [cytosol] + 3.46747e-12 Diphosphate [cytosol] + Sulfite [cytosol] + Oxidized thioredoxin [cytosol] + 8.50175 Reduced thioredoxin [mitochondrion] + 7.23472e-17 Triglyceride yeast specific C5160H9566O600 [cytosol] + 6.83606 L-Tryptophan [extracellular space] + 6.07837 Tetradecanoate (n-C14:0) [cytosol] + 0.600376 Tetradecanoate (n-C14:0) [extracellular space] + 18.2903 L-Tyrosine [vacuole] + 5.05751 UDP C9H11N2O12P2 [nucleus] + 44.6849 UMP C9H11N2O9P [cytosol] + L-Valine [cytosol] + 12.5162 Xanthine [extracellular space] + 3.46745e-12 Xanthosine 5'-phosphate [cytosol] + 1.94621e-18 Xanthosine [cytosol] + 1.60774 D-Xylulose 5-phosphate [cytosol] + 1.53214e-13 D-Xylose [cytosol] + 16.547 Xylitol C5H12O5 [cytosol] + 0.449066 D-Xylulose [cytosol] + 3.81695 Zymosterol C27H44O [cytosol] + 0.40025 Zymosterol C27H44O [extracellular space]. Adenylyl-sulfate kinase (EC 2.7.1.25), encoded by MET14 [YKL001C] and TRX1 [YLR043C] and MET16 [YPR167C] and SRY1 [YKL218C] and TRX3 [YCR083W] and TRR2 [YHR106W] and DGA1 [YOR245C] and TAT2 [YOL020W] and AAT2 [YLR027C] and AVT1 [YJR001W] and URA6 [YKL024C] and FUR1 [YHR128W] and URK1 [YNR012W] and URK1 [YNR012W] and FUI1 [YBL042C] and YND1 [YER005W] and BAT2 [YJR148W] and BAT1 [YHR208W] and XPT1 [YJR133W] and XKS1 [YGR194C] and GRE3 [YHR104W] and XYL2 [YLR070C] and ARE1 [YCR048W] and YEH1 [YLL012W] and YEH2 [YLR020C] and AUS1 [YOR011W].
- 1.38598e-16 1 2 Diacylglycerol yeast specific C3540H6644O500 [cytosol] + 20.2202 3-(4-Hydroxyphenyl)pyruvate [cytosol] + 3.33658e-17 3-Methyl-2-oxobutanoate [cytosol] + 130.609 2-Oxoglutarate [mitochondrion] + 41.8597 ATP C10H12N5O13P3 [cytosol] + 1.03081 ATP C10H12N5O13P3 [nucleus] + 2.77196e-16 Decanoyl-CoA (n-C10:0CoA) [cytosol] + 8.31587e-16 Dodecanoyl-CoA (n-C12:0CoA) [cytosol] + 20.2202 L-Glutamate [cytosol] + 2.52435e-29 GTP C10H12N5O14P3 [cytosol] + 2211.38 H2O [cytosol] + 0.973231 H2O [extracellular space] + 4.96363 H+ [mitochondrion] + 40.451 H+ [vacuole] + 3.51968e-15 Hexadecenoyl-CoA (n-C16:1CoA) [cytosol] + 1.77636e-17 Hexacosanoyl CoA n C260CoA C47H82N7O17P3S [cytosol] + 4.44089e-16 NAD+ [cytosol] + 4.83429e-17 NADPH [cytosol] + 4.96363 NADPH [mitochondrion] + 1.24738e-15 Octadecynoyl CoA n C182CoA C39H62N7O17P3S [cytosol] + 3.80596e-15 Octadecenoyl-CoA (n-C18:1CoA) [cytosol] + Adenosine 3',5'-bisphosphate [cytosol] + 3.77767e-15 Palmitoyl-CoA (n-C16:0CoA) [cytosol] + 95.743 5-Phospho-alpha-D-ribose 1-diphosphate [cytosol] + 7.4628e-16 Stearoyl-CoA (n-C18:0CoA) [cytosol] + 1.41262e-15 Tetradecanoyl-CoA (n-C14:0CoA) [cytosol] + 2.31529e-16 L-Threonine [cytosol] + 4.96363 Oxidized thioredoxin [mitochondrion] + 7.56187 L-Tryptophan [cytosol] + 20.2308 L-Tyrosine [cytosol] + 1.03081 UMP C9H11N2O9P [nucleus] + 2.46519e-32 Uracil [cytosol] + 25.0554 Uridine [cytosol] + 0.491935 Uridine [extracellular space] + 121.928 UTP C9H11N2O15P3 [cytosol] + 130.609 L-Valine [mitochondrion] + 111.756 Xanthine [cytosol] + 1.54551e-18 Xanthosine [extracellular space] + 4.9908e-15 D-Xylose [extracellular space] + 17.0913 Xylitol C5H12O5 [extracellular space] + 16.3123 D-Xylulose [cytosol] + 19.6653 Zymosterol ester yeast specific C1694H2993O101 [cytosol] + 0.00973231 Zymosterol ester yeast specific C1694H2993O101 [extracellular space] -> 2.31529e-16 2-Oxobutanoate [cytosol] + 130.609 3-Methyl-2-oxobutanoate [mitochondrion] + 41.8597 ADP C10H12N5O10P2 [cytosol] + 1.03081 ADP C10H12N5O10P2 [nucleus] + 20.2202 2-Oxoglutarate [cytosol] + AMP C10H12N5O7P [cytosol] + 1.56361e-14 CoA [cytosol] + 2.52435e-29 GDP C10H12N5O11P2 [cytosol] + 130.609 L-Glutamate [mitochondrion] + 2285.63 H+ [cytosol] + 8.04317 H+ [extracellular space] + 39.3306 Hexadecanoate (n-C16:0) [cytosol] + 0.0194646 Hexadecanoate (n-C16:0) [extracellular space] + 1288.08 Hexadecenoate (n-C16:1) [cytosol] + 0.637466 Hexadecenoate (n-C16:1) [extracellular space] + 19.6653 Hexacosanoate n C260 C26H51O2 [cytosol] + 0.00973231 Hexacosanoate n C260 C26H51O2 [extracellular space] + 4.44089e-16 NADH [cytosol] + 4.83429e-17 NADP+ [cytosol] + 4.96363 NADP+ [mitochondrion] + 2.31529e-16 Ammonium [cytosol] + 58.9958 Octadecanoate (n-C18:0) [cytosol] + 0.0291969 Octadecanoate (n-C18:0) [extracellular space] + 530.963 Octadecenoate (n-C18:1) [cytosol] + 0.262772 Octadecenoate (n-C18:1) [extracellular space] + 244.857 Phosphate [cytosol] + 95.743 Diphosphate [cytosol] + 4.96363 Reduced thioredoxin [mitochondrion] + 1.38598e-16 Triglyceride yeast specific C5160H9566O600 [cytosol] + 7.56187 L-Tryptophan [extracellular space] + 29.4979 Tetradecanoate (n-C14:0) [cytosol] + 0.0145985 Tetradecanoate (n-C14:0) [extracellular space] + 40.451 L-Tyrosine [vacuole] + 1.03081 UDP C9H11N2O12P2 [nucleus] + 147.476 UMP C9H11N2O9P [cytosol] + 3.33658e-17 L-Valine [cytosol] + 16.0129 Xanthine [extracellular space] + 95.743 Xanthosine 5'-phosphate [cytosol] + 1.54551e-18 Xanthosine [cytosol] + 16.3123 D-Xylulose 5-phosphate [cytosol] + 4.94245e-15 D-Xylose [cytosol] + 17.0913 Xylitol C5H12O5 [cytosol] + 19.6653 Zymosterol C27H44O [cytosol] + 0.00973231 Zymosterol C27H44O [extracellular space]. 3',5'-bisphosphate nucleotidase (EC 3.1.3.7, 3.1.3.97), encoded by MET22 [YOL064C] and SRY1 [YKL218C] and TRX3 [YCR083W] and TRR2 [YHR106W] and DGA1 [YOR245C] and TAT2 [YOL020W] and AAT2 [YLR027C] and AVT1 [YJR001W] and URA6 [YKL024C] and FUR1 [YHR128W] and URK1 [YNR012W] and URK1 [YNR012W] and FUI1 [YBL042C] and YND1 [YER005W] and BAT2 [YJR148W] and BAT1 [YHR208W] and XPT1 [YJR133W] and XKS1 [YGR194C] and GRE3 [YHR104W] and XYL2 [YLR070C] and ARE1 [YCR048W] and YEH1 [YLL012W] and YEH2 [YLR020C] and AUS1 [YOR011W].
- 1.88105e-15 1 2 Diacylglycerol yeast specific C3540H6644O500 [cytosol] + 13.6887 3-(4-Hydroxyphenyl)pyruvate [cytosol] + 1.01068 3-Methyl-2-oxobutanoate [cytosol] + Acetyl-CoA [cytosol] + 2.31921e-11 2-Oxoglutarate [mitochondrion] + 11.7593 ATP C10H12N5O13P3 [cytosol] + 1.43856 ATP C10H12N5O13P3 [nucleus] + 3.76211e-15 Decanoyl-CoA (n-C10:0CoA) [cytosol] + 1.12863e-14 Dodecanoyl-CoA (n-C12:0CoA) [cytosol] + 14.6994 L-Glutamate [cytosol] + 3.22155e-16 GTP C10H12N5O14P3 [cytosol] + 418.637 H2O [cytosol] + 30.8689 H2O [extracellular space] + Hydrogen sulfide [cytosol] + 10.6485 H+ [mitochondrion] + 11.1868 H+ [vacuole] + 2.04511 Hexadecenoyl-CoA (n-C16:1CoA) [cytosol] + 0.031223 Hexacosanoyl CoA n C260CoA C47H82N7O17P3S [cytosol] + 0.961762 NAD+ [cytosol] + 1.61761e-16 NADPH [cytosol] + 10.6485 NADPH [mitochondrion] + 1.69295e-14 Octadecynoyl CoA n C182CoA C39H62N7O17P3S [cytosol] + 0.843022 Octadecenoyl-CoA (n-C18:1CoA) [cytosol] + 0.062446 Palmitoyl-CoA (n-C16:0CoA) [cytosol] + 104.237 5-Phospho-alpha-D-ribose 1-diphosphate [cytosol] + L-Serine [cytosol] + 0.0936691 Stearoyl-CoA (n-C18:0CoA) [cytosol] + 0.0468345 Tetradecanoyl-CoA (n-C14:0CoA) [cytosol] + 3.11584e-15 L-Threonine [cytosol] + 10.6485 Oxidized thioredoxin [mitochondrion] + 10.4683 L-Tryptophan [cytosol] + 1.43856 UMP C9H11N2O9P [nucleus] + 3.28382e-16 Uracil [cytosol] + 32.3394 Uridine [extracellular space] + 97.3765 UTP C9H11N2O15P3 [cytosol] + 2.31921e-11 L-Valine [mitochondrion] + 113.621 Xanthine [cytosol] + 6.06989e-20 Xanthosine [extracellular space] + 1.54865e-14 D-Xylose [extracellular space] + 0.00997497 Xylitol C5H12O5 [cytosol] + 0.951787 Xylitol C5H12O5 [extracellular space] + 5.94231 D-Xylulose [cytosol] + 2.20762 Zymosterol ester yeast specific C1694H2993O101 [cytosol] + 0.308689 Zymosterol ester yeast specific C1694H2993O101 [extracellular space] -> 3.11584e-15 2-Oxobutanoate [cytosol] + 2.31921e-11 3-Methyl-2-oxobutanoate [mitochondrion] + Acetate [cytosol] + 11.7593 ADP C10H12N5O10P2 [cytosol] + 1.43856 ADP C10H12N5O10P2 [nucleus] + 14.6994 2-Oxoglutarate [cytosol] + 4.1223 CoA [cytosol] + L-Cysteine [cytosol] + 3.22155e-16 GDP C10H12N5O11P2 [cytosol] + 2.31921e-11 L-Glutamate [mitochondrion] + 465.416 H+ [cytosol] + 8.9978 H+ [extracellular space] + 4.47769 Hexadecanoate (n-C16:0) [cytosol] + 0.617379 Hexadecanoate (n-C16:0) [extracellular space] + 146.644 Hexadecenoate (n-C16:1) [cytosol] + 20.2191 Hexadecenoate (n-C16:1) [extracellular space] + 2.23884 Hexacosanoate n C260 C26H51O2 [cytosol] + 0.308689 Hexacosanoate n C260 C26H51O2 [extracellular space] + 0.961762 NADH [cytosol] + 1.61761e-16 NADP+ [cytosol] + 10.6485 NADP+ [mitochondrion] + 3.11584e-15 Ammonium [cytosol] + 6.71653 Octadecanoate (n-C18:0) [cytosol] + 0.926068 Octadecanoate (n-C18:0) [extracellular space] + 60.4488 Octadecenoate (n-C18:1) [cytosol] + 8.33461 Octadecenoate (n-C18:1) [extracellular space] + 194.753 Phosphate [cytosol] + 104.237 Diphosphate [cytosol] + 10.6485 Reduced thioredoxin [mitochondrion] + 1.88105e-15 Triglyceride yeast specific C5160H9566O600 [cytosol] + 10.4683 L-Tryptophan [extracellular space] + 3.35827 Tetradecanoate (n-C14:0) [cytosol] + 0.463034 Tetradecanoate (n-C14:0) [extracellular space] + 2.50191 L-Tyrosine [cytosol] + 11.1868 L-Tyrosine [vacuole] + 1.43856 UDP C9H11N2O12P2 [nucleus] + 102.232 UMP C9H11N2O9P [cytosol] + 27.4842 Uridine [cytosol] + 1.01068 L-Valine [cytosol] + 9.38448 Xanthine [extracellular space] + 104.237 Xanthosine 5'-phosphate [cytosol] + 6.06989e-20 Xanthosine [cytosol] + 6.90407 D-Xylulose 5-phosphate [cytosol] + 1.53247e-14 D-Xylose [cytosol] + 2.20762 Zymosterol C27H44O [cytosol] + 0.308689 Zymosterol C27H44O [extracellular space]. Cysteine synthase (EC 2.5.1.47, 2.5.1.65), encoded by MCY1 [YGR012W] and SRY1 [YKL218C] and TRX3 [YCR083W] and TRR2 [YHR106W] and DGA1 [YOR245C] and TAT2 [YOL020W] and AAT2 [YLR027C] and AVT1 [YJR001W] and URA6 [YKL024C] and FUR1 [YHR128W] and URK1 [YNR012W] and URK1 [YNR012W] and FUI1 [YBL042C] and YND1 [YER005W] and BAT2 [YJR148W] and BAT1 [YHR208W] and XPT1 [YJR133W] and XKS1 [YGR194C] and GRE3 [YHR104W] and XYL2 [YLR070C] and ARE1 [YCR048W] and YEH1 [YLL012W] and YEH2 [YLR020C] and AUS1 [YOR011W].

Genes: APA1, MET22, SRY1, TRX3, TRR2, DGA1, TAT2, AAT2, AVT1, URA6, FUR1, URK1, FUI1, YND1, BAT2, BAT1, XPT1, XKS1, GRE3, XYL2, ARE1, YEH1, YEH2, AUS1, MCY1, MET14, TRX1, MET16